1739422.0 (lanl/friendlyNets): Histidine metabolism
Organism: Streptococcus sp. HMSC065C01
5 reactions and 5 genes.
The model file names no subsystems; reactions are grouped by the subsystem or pathway that their identifiers have in BiGG, VMH, KEGG or MetaCyc, so a group may be only a fragment of its pathway.

1. L-histidine ammonia-lyase (urocanate-forming), EC 4.3.1.3
   L-Histidine → Urocanate + NH3  (cytosol)
   Genes: WP_070595442.1

2. 4,5-Dihydro-4-oxo-5-imidazolepropanoate hydro-lyase, EC 4.2.1.49
   H+ + 4-Imidazolone-5-propanoate ⇌ H2O + Urocanate  (cytosol)
   Genes: WP_049490357.1

3. 4-imidazolone-5-propanoate amidohydrolase, EC 3.5.2.7
   4-Imidazolone-5-propanoate + H2O + H+ → N-Formimino-L-glutamate  (cytosol)
   Genes: WP_070595438.1

4. 5-Formiminotetrahydrofolate:L-glutamate N-formiminotransferase, EC 2.1.2.5
   L-Glutamate + 5-Formiminotetrahydrofolate ⇌ Tetrahydrofolate + N-Formimino-L-glutamate  (cytosol)
   Genes: WP_003008641.1 or WP_003008641.1

5. N-Formimino-L-glutamate formiminohydrolase, EC 3.5.3.8
   Formamide + L-Glutamate → H2O + N-Formimino-L-glutamate  (cytosol)
   Genes: WP_024054987.1